De Novo Triacylglycerol Biosynthesis TG(24:0/15:0/18:1(11Z)) (SMP0169915)

Organism: Rattus norvegicus
Category: Metabolite Pathway / Metabolic
Propagated by homology from SMP0020096

Summary:
A triglyceride (TG, triacylglycerol, TAG, or triacylglyceride) is an ester derived from glycerol and three fatty acids. Triglycerides are the main constituents of body fat in humans and other animals, as well as vegetable fat. They are also present in the blood to enable the bidirectional transference of adipose fat and blood glucose from the liver, and are a major component of human skin oils. (Wikipedia) De novo biosynthesis of triglycerides is also known as the phosphatidic acid pathway, and it is mainly associated with the liver and adipose tissue. All membrane-localized enzymes are coloured dark green in the image. First, dihydroxyacetone phosphate (or glycerone phosphate) from glycolysis is used by the cytosolic enzyme glycerol-3-phosphate dehydrogenase [NAD(+)] to synthesize sn-glycerol 3-phosphate. Second, the mitochondrial outer membrane enzyme glycerol-3-phosphate acyltransferase esterifies an acyl-group to the sn-1 position of sn-glycerol 3-phosphate to form 1-acyl-sn-glycerol 3-phosphate (lysophosphatidic acid or LPA). The next three steps are localized to the endoplasmic reticulum membrane. The enzyme 1-acyl-sn-glycerol-3-phosphate acyltransferase converts LPA into phosphatidic acid (1,2-diacyl-sn-glycerol 3-phosphate) by esterifying an acyl-group to the sn-2 position of the glycerol backbone. Next, magnesium-dependent phosphatidate phosphatase catalyzes the conversion of phosphatidic acid into diacylglycerol. Last, the enzyme diacylglycerol O-acyltransferase synthesizes triacylglycerol from diacylglycerol and a fatty acyl-CoA.

Reactions among these elements:
1. Dihydroxyacetone phosphate + NADH => Glycerol 3-phosphate + NAD; catalysed by Glycerol-3-phosphate dehydrogenase [NAD(+)], cytoplasmic
2. Tetracosanoyl-CoA   + Glycerol 3-phosphate => Coenzyme A + LysoPA(24:0/0:0); catalysed by Glycerol-3-phosphate acyltransferase (Gpat2)
3. LysoPA(24:0/0:0) + Pentadecanoyl-CoA => Coenzyme A + PA(24:0/15:0); catalysed by 1-Acyl-sn-glycerol-3-phosphate acyltransferase
4. PA(24:0/15:0) + Water => DG(24:0/15:0/0:0) + Phosphate; catalysed by Phosphatidate phosphatase
5. DG(24:0/15:0/0:0) + cis-Vaccenoyl-CoA => TG(24:0/15:0/18:1(11Z)) + Coenzyme A; catalysed by Diacylglycerol O-acyltransferase

Proteins:
Glycerol-3-phosphate dehydrogenase [NAD(+)], cytoplasmic (Gpd1, Q5I0F4)

Metabolites:
cis-Vaccenoyl-CoA; Coenzyme A; DG(24:0/15:0/0:0); Dihydroxyacetone phosphate; Glycerol 3-phosphate; Hydrogen Ion; LysoPA(24:0/0:0); NAD; NADH; PA(24:0/15:0); Pentadecanoyl-CoA; Phosphate; Tetracosanoyl-CoA  ; TG(24:0/15:0/18:1(11Z)); Water

References:
PMID 15057822, PMID 22673903